EMBL GEMs Lachnospira multipara ATCC 19207: Arginine and proline metabolism
Organism: Lachnospira multipara ATCC 19207
21 reactions and 17 genes.
The model file names no subsystems; reactions are grouped by the subsystem or pathway that their identifiers have in BiGG, VMH, KEGG or MetaCyc, so a group may be only a fragment of its pathway.

1. Acetylornithine transaminase, EC 2.6.1.11
   N2-Acetyl-L-ornithine + 2-Oxoglutarate <-> N-Acetyl-L-glutamate 5-semialdehyde + L-Glutamate  (cytosol)
   Genes: WP_027431170.1

2. N-acetyl-g-glutamyl-phosphate reductase, EC 1.2.1.38
   N-Acetyl-L-glutamate 5-semialdehyde + Nicotinamide adenine dinucleotide phosphate + Phosphate <-> N-Acetyl-L-glutamyl 5-phosphate + H+ + Nicotinamide adenine dinucleotide phosphate - reduced  (cytosol)
   Genes: WP_027431173.1

3. N-acetylornithine deacetylase
   N-Acetyl-L-glutamate 5-semialdehyde + H2O -> Acetate + L-Glutamate 5-semialdehyde  (cytosol)

4. L-glutamate 5-semialdehyde dehydratase (spontaneous)
   L-Glutamate 5-semialdehyde -> 1-Pyrroline-5-carboxylate + H+ + H2O  (cytosol)
   Genes: none (spontaneous)

5. Pyrroline-5-carboxylate reductase, EC 1.5.1.2
   1-Pyrroline-5-carboxylate + 2 H+ + Nicotinamide adenine dinucleotide phosphate - reduced -> Nicotinamide adenine dinucleotide phosphate + L-Proline  (cytosol)
   Genes: WP_027430681.1

6. Pyrroline-5-carboxylate reductase(nadh), EC 1.5.99.8
   1-Pyrroline-5-carboxylate + 2 H+ + Nicotinamide adenine dinucleotide - reduced -> Nicotinamide adenine dinucleotide + L-Proline  (cytosol)
   Genes: WP_027430681.1

7. N-acetylglutamate synthase, EC 2.3.1.1
   Acetyl-CoA + L-Glutamate -> N-Acetyl-L-glutamate + Coenzyme A + H+  (cytosol)
   Genes: WP_034245774.1

8. Acetylglutamate kinase, EC 2.7.2.8
   N-Acetyl-L-glutamate + ATP -> N-Acetyl-L-glutamyl 5-phosphate + ADP  (cytosol)
   Genes: WP_027431171.1

9. Glutamate 5-kinase, EC 2.7.2.11
   ATP + L-Glutamate -> ADP + L-Glutamate 5-phosphate  (cytosol)
   Genes: WP_027430786.1

10. Glutamate-5-semialdehyde dehydrogenase, EC 1.2.1.41
   L-Glutamate 5-phosphate + H+ + Nicotinamide adenine dinucleotide phosphate - reduced -> L-Glutamate 5-semialdehyde + Nicotinamide adenine dinucleotide phosphate + Phosphate  (cytosol)
   Genes: WP_027431590.1

11. Adenosylmethionine decarboxylase, EC 4.1.1.50
   S-Adenosyl-L-methionine + H+ -> S-Adenosylmethioninamine + CO2  (cytosol)

12. Spermidine synthase, EC 2.5.1.16
   S-Adenosylmethioninamine + Putrescine -> 5-Methylthioadenosine + H+ + Spermidine  (cytosol)
   Genes: WP_027432216.1 or WP_081669495.1

13. Methylthioadenosine nucleosidase, EC 3.2.2.9
   5-Methylthioadenosine + H2O -> 5-Methylthio-D-ribose + Adenine  (cytosol)
   Genes: WP_027431454.1

14. Carbamoyl-phosphate synthase (glutamine-hydrolysing), EC 6.3.5.5
   2 ATP + L-Glutamine + H2O + Bicarbonate -> 2 ADP + Carbamoyl phosphate + L-Glutamate + 2 H+ + Phosphate  (cytosol)
   Genes: WP_027431613.1 and WP_027431614.1

15. Ornithine carbamoyltransferase, EC 2.1.3.3
   Carbamoyl phosphate + Ornithine <-> L-Citrulline + H+ + Phosphate  (cytosol)
   Genes: WP_027431750.1

16. Argininosuccinate synthase, EC 6.3.4.5
   L-Aspartate + ATP + L-Citrulline -> AMP + N(omega)-(L-Arginino)succinate + H+ + Diphosphate  (cytosol)
   Genes: WP_027431174.1

17. Argininosuccinate lyase, EC 4.3.2.1
   N(omega)-(L-Arginino)succinate <-> L-Arginine + Fumarate  (cytosol)
   Genes: WP_027430583.1

18. Arginine decarboxylase, EC 4.1.1.19
   L-Arginine + H+ -> Agmatine + CO2  (cytosol)
   Genes: WP_027432215.1

19. Ornithine cyclodeaminase, EC 4.3.1.12
   Ornithine -> Ammonium + L-Proline  (cytosol)
   Genes: WP_027430120.1

20. Ornithine Decarboxylase, EC 4.1.1.17
   H+ + Ornithine -> CO2 + Putrescine  (cytosol)
   Genes: WP_027432215.1

21. Ornithine transaminase, EC 2.6.1.13
   2-Oxoglutarate + Ornithine -> L-Glutamate + L-Glutamate 5-semialdehyde  (cytosol)
   Genes: WP_027431170.1